Reactions with no subsystem in Clostridium sp. 28_17 (part 1 of 2)
Subsystem of 1896981.0 (lanl/friendlyNets), a genome-scale metabolic model of Clostridium sp. 28_17. It holds 208 reactions and 137 genes.

reaction | equation | compartment | EC | gene rule | PMID
rxn05250_c0: FACOAL160(ISO) | fa6 + ATP + CoA => PPi + AMP + fa6coa | cytosol | 6.2.1.3 | OKZ61612.1 or OKZ63992.1 or OKZ62223.1 | -
rxn13783_c0: DNA replication | => DNA replication | cytosol | - | OKZ61402.1 or (OKZ63733.1 and (OKZ63437.1 or OKZ63829.1) and OKZ62303.1 and OKZ63387.1 and OKZ62722.1 and OKZ63416.1 and OKZ62843.1 and OKZ63621.1 and OKZ62733.1 and OKZ62108.1 and (OKZ62720.1 or OKZ63425.1) and OKZ63930.1 and OKZ63921.1 and OKZ62670.1) | -
bio1: biomass | 0.00719528 Siroheme + 0.00719528 Calomide + 0.00719528 Mn2+ + 0.00719528 FAD + 0.0544956 L-Tryptophan + 0.00309563 glycerol teichoic acid (n=45), linked, unsubstituted + 0.0251172 Phosphatidylglycerol dioctadecanoyl + 0.00719528 Sulfate + 0.00309563 Stearoyllipoteichoic acid (n=24), linked, glucose substituted + 0.0251172 phosphatidylethanolamine dioctadecanoyl + 0.00719528 Fe2+ + 0.193398 L-Arginine + 0.00719528 Heme + 0.00719528 Putrescine + 0.0251172 Stearoylcardiolipin (B. subtilis) + 0.00719528 Spermidine + 0.00719528 TPP + 0.00309563 glycerol teichoic acid (n=45), linked, D-ala substituted + 0.00309563 tcam + 0.00719528 FMN + 0.00719528 Ca2+ + 0.00719528 GSH + 0.00719528 Zn2+ + 0.307716 L-Valine + 0.00309563 Stearoyllipoteichoic acid (n=24), linked, D-alanine substituted + 0.00719528 Cl- + 0.00719528 Riboflavin + 0.270429 L-Isoleucine + 0.00719528 5-Methyltetrahydrofolate + 0.323695 L-Lysine + 0.00309563 glycerol teichoic acid (n=45), linked, glucose substituted + 0.00719528 Pyridoxal phosphate + 0.00719528 2-Demethylmenaquinone 8 + 0.0116907 dGTP + 0.00719528 S-Adenosyl-L-methionine + 0.409331 Glycine + 0.176189 L-Phenylalanine + RNA transcription + Protein biosynthesis + 0.161028 L-Proline + 0.00719528 Tetrahydrofolate + 0.0151845 TTP + 0.0424026 GTP + 0.11104 L-Tyrosine + 0.186842 L-Threonine + 0.00309563 Stearoyllipoteichoic acid (n=24), linked, unsubstituted + 0.267561 L-Alanine + 0.0261242 CTP + 0.261005 L-Glutamine + 41.2914 ATP + 0.00719528 NADP + 0.056954 L-Cysteine + 0.00719528 BIOT + 0.34746 L-Leucine + 0.00719528 UDP-N-acetylglucosamine + 0.00719528 CoA + 0.00719528 ACP + 0.00309563 Stearoyllipoteichoic acid (n=24), linked, N-acetyl-D-glucosamine + 0.148326 L-Aspartate + 0.00719528 Mg + 0.00309563 Bactoprenyl diphosphate + 0.00719528 NAD + DNA replication + 0.261005 L-Glutamate + 0.00309563 Peptidoglycan polymer (n subunits) + 0.0151845 dATP + 0.00719528 K+ + 0.216753 L-Serine + 0.00719528 Menaquinone 8 + 0.148326 L-Asparagine + 41.257 H+ + 0.0819482 L-Histidine + 0.113498 L-Methionine + 0.0116907 dCTP + 0.0282247 UTP + 0.00719528 fe3 + 0.00719528 10-Formyltetrahydrofolate + 0.00719528 Ubiquinone-8 + 0.00719528 Co2+ + 0.00719528 Cu2+ => 0.00719528 Cobinamide + 0.00719528 Dimethylbenzimidazole + Biomass + 41.2498 Phosphate + 0.00719528 apo-ACP + 41.257 ADP + 0.0123825 Peptidoglycan polymer (n-1 subunits) + 45.354 H2O + 0.184897 PPi | cytosol | - | - | -
rxn10199_c0: Peptidoglycan subunit synthesis | Peptidoglycan polymer (n-1 subunits) + Undecaprenyl-diphospho-N-acetylmuramoyl--N-acetylglucosamine-L-ala-D-glu-meso-2-6-diaminopimeloyl-D-ala-D-ala <=> Bactoprenyl diphosphate + Peptidoglycan polymer (n subunits) | cytosol | - | OKZ63406.1 or OKZ63550.1 or OKZ63204.1 | -
rxn10195_c0: Teichoic acid (glucose substituted) export | Prenol-45n teichoic acid-glucose substituted + Peptidoglycan polymer (n-1 subunits) => H+ + Undecaprenylphosphate + glycerol teichoic acid (n=45), linked, glucose substituted | cytosol | 3.6.3.40 | - | -
rxn10194_c0: Teichoic acid (unsubstituted) export | Prenol-45n teichoic acid + Peptidoglycan polymer (n-1 subunits) => H+ + Undecaprenylphosphate + glycerol teichoic acid (n=45), linked, unsubstituted | cytosol | 3.6.3.40 | - | -
rxn10196_c0: Teichoic acid (D-alanine substituted) export | Prenol-45n teichoic acid-alanine substituted + Peptidoglycan polymer (n-1 subunits) => H+ + Undecaprenylphosphate + glycerol teichoic acid (n=45), linked, D-ala substituted | cytosol | 3.6.3.40 | - | -
rxn12637_c0: aminopeptidase | H2O + gly-asp-L <=> Glycine + L-Aspartate | cytosol | 3.4.13.18 | OKZ63870.1 or OKZ63190.1 or OKZ61628.1 | -
rxn12846_c0: Gly-Phe aminopeptidase | Gly-Phe + H2O <=> L-Phenylalanine + Glycine | cytosol | 3.4.11.2 | OKZ63870.1 or OKZ63190.1 or OKZ61628.1 | -
rxn12641_c0: aminopeptidase | H2O + L-alanylglycine <=> L-Alanine + Glycine | cytosol | 3.4.13.18 | OKZ63870.1 or OKZ63190.1 or OKZ61628.1 | -
rxn12847_c0: Gly-Try aminopeptidase | Gly-Tyr + H2O <=> L-Tyrosine + Glycine | cytosol | 3.4.11.2 | OKZ63870.1 or OKZ63190.1 or OKZ61628.1 | -
rxn12646_c0: aminopeptidase | Gly-Gln + H2O <=> Glycine + L-Glutamine | cytosol | 3.4.13.18 | OKZ63870.1 or OKZ63190.1 or OKZ61628.1 | -
rxn12844_c0: Gly-Cys aminopeptidase | Gly-Cys + H2O <=> L-Cysteine + Glycine | cytosol | 3.4.11.2 | OKZ63870.1 or OKZ63190.1 or OKZ61628.1 | -
rxn12634_c0: methionyl aminopeptidase | gly-glu-L + H2O <=> L-Glutamate + Glycine | cytosol | - | OKZ63870.1 or OKZ63190.1 or OKZ61628.1 | -
rxn12640_c0: methionyl aminopeptidase | H2O + ala-L-glu-L <=> L-Glutamate + L-Alanine | cytosol | - | OKZ63870.1 or OKZ63190.1 or OKZ61628.1 | -
rxn12644_c0: methionyl aminopeptidase | H2O + ala-L-Thr-L <=> L-Threonine + L-Alanine | cytosol | - | OKZ63870.1 or OKZ63190.1 or OKZ61628.1 | -
rxn12639_c0: aminopeptidase | Ala-Gln + H2O <=> L-Alanine + L-Glutamine | cytosol | 3.4.13.18 | OKZ63870.1 or OKZ63190.1 or OKZ61628.1 | -
rxn12633_c0: aminopeptidase | H2O + ala-L-asp-L <=> L-Alanine + L-Aspartate | cytosol | 3.4.13.18 | OKZ63870.1 or OKZ63190.1 or OKZ61628.1 | -
rxn12642_c0: aminopeptidase | Ala-His + H2O <=> L-Histidine + L-Alanine | cytosol | 3.4.13.18 | OKZ63870.1 or OKZ63190.1 or OKZ61628.1 | -
rxn12636_c0: methionyl aminopeptidase | met-L-ala-L + H2O + H+ <=> L-Alanine + L-Methionine | cytosol | - | OKZ63870.1 or OKZ63190.1 or OKZ61628.1 | -
rxn12635_c0: aminopeptidase | H2O + Gly-Met <=> Glycine + L-Methionine | cytosol | 3.4.13.18 | OKZ63870.1 or OKZ63190.1 or OKZ61628.1 | -
rxn12845_c0: Gly-Leu aminopeptidase | Gly-Leu + H2O <=> Glycine + L-Leucine | cytosol | 3.4.11.2 | OKZ63870.1 or OKZ63190.1 or OKZ61628.1 | -
rxn12645_c0: methionyl aminopeptidase | H2O + gly-asn-L <=> L-Asparagine + Glycine | cytosol | - | OKZ63870.1 or OKZ63190.1 or OKZ61628.1 | -
rxn08807_c0: Lysophospholipase L1 (2-acylglycerophosphoethanolamine, n-C16:1) (periplasm) | 1-Acyl-sn-glycero-3-phosphoethanolamine hexadec-9-enoyl + H2O <=> Glycerophosphoethanolamine + hexadecenoate + H+ | cytosol | 3.1.1.5 | OKZ63045.1 | -
rxn08838_c0: Lysophospholipase L2 (2-acylglycerophosphoethanolamine, n-C12:0) | 2-Acyl-sn-glycero-3-phosphoethanolamine dodecanoyl + H2O <=> H+ + Glycerophosphoethanolamine + ddca | cytosol | 3.1.1.5 | OKZ63045.1 | -
rxn08809_c0: Lysophospholipase L1 (2-acylglycerophosphoethanolamine, n-C18:1) (periplasm) | L-2-Lysophosphatidylethanolamine + H2O <=> H+ + Glycerophosphoethanolamine + octadecenoate | cytosol | 3.1.1.5 | OKZ63045.1 | -
rxn08841_c0: Lysophospholipase L2 (2-acylglycerophosphoethanolamine, n-C16:0) | 2-Acyl-sn-glycero-3-phosphoethanolamine (n-C16:0) + H2O <=> Palmitate + H+ + Glycerophosphoethanolamine | cytosol | 3.1.1.5 | OKZ63045.1 | -
rxn08799_c0: Lysophospholipase L1 (2-acylglycerophosphotidate, n-C16:0) (periplasm) | 1-hexadecanoyl-sn-glycerol 3-phosphate + H2O <=> 2 H+ + Glycerol-3-phosphate + Palmitate | cytosol | 3.1.1.5 | OKZ63045.1 | -
rxn10262_c0: isopentadecanoyl-CDPdiacylglycerol:sn-glycerol-3-phosphate 3-phosphatidyltransferase | Glycerol-3-phosphate + CDP-1,2-diisopentadecanoylglycerol <=> Diisopentadecanoylphosphatidylglycerophosphate + CMP | cytosol | 2.7.8.5 | OKZ61822.1 or OKZ61985.1 | -
rxn08817_c0: Lysophospholipase L2 (2-acylglycerophosphotidate, n-C12:0) | 2-dodecanoyl-sn-glycerol 3-phosphate + H2O <=> ddca + 2 H+ + Glycerol-3-phosphate | cytosol | 3.1.1.5 | OKZ63045.1 | -
rxn08796_c0: Lysophospholipase L1 (2-acylglycerophosphotidate, n-C12:0) (periplasm) | 1-dodecanoyl-sn-glycerol 3-phosphate + H2O <=> H+ + Glycerol-3-phosphate + ddca | cytosol | 3.1.1.5 | OKZ63045.1 | -
rxn08823_c0: Lysophospholipase L2 (2-acylglycerophosphotidate, n-C18:1) | 2-octadec-11-enoyl-sn-glycerol 3-phosphate + H2O <=> octadecenoate + 2 H+ + Glycerol-3-phosphate | cytosol | 3.1.1.5 | OKZ63045.1 | -
rxn08802_c0: Lysophospholipase L1 (2-acylglycerophosphotidate, n-C18:1) (periplasm) | 1-octadec-11-enoyl-sn-glycerol 3-phosphate + H2O <=> 2 H+ + Glycerol-3-phosphate + octadecenoate | cytosol | 3.1.1.5 | OKZ63045.1 | -
rxn10263_c0: anteisopentadecanoyl-CDPdiacylglycerol:sn-glycerol-3-phosphate 3-phosphatidyltransferase | CDP-1,2-dianteisopentadecanoylglycerol + Glycerol-3-phosphate <=> Dianteisopentadecanoylphosphatidylglycerophosphate + CMP | cytosol | 2.7.8.5 | OKZ61822.1 or OKZ61985.1 | -
rxn09111_c0: Phosphatidylglycerol synthase (n-C16:0) | CDP-1,2-dihexadecanoylglycerol + Glycerol-3-phosphate <=> Phosphatidylglycerophosphate dihexadecanoyl + CMP | cytosol | 2.7.8.5 | OKZ61822.1 or OKZ61985.1 | -
rxn09114_c0: Phosphatidylglycerol synthase (n-C18:1) | CDP-1,2-dioctadec-11-enoylglycerol + Glycerol-3-phosphate <=> Phosphatidylglycerophosphate dioctadec-11-enoyl + CMP | cytosol | 2.7.8.5 | OKZ61822.1 or OKZ61985.1 | -
rxn08822_c0: Lysophospholipase L2 (2-acylglycerophosphotidate, n-C18:0) | 2-octadecanoyl-sn-glycerol 3-phosphate + H2O <=> ocdca + 2 H+ + Glycerol-3-phosphate | cytosol | 3.1.1.5 | OKZ63045.1 | -
rxn08801_c0: Lysophospholipase L1 (2-acylglycerophosphotidate, n-C18:0) (periplasm) | 1-octadecanoyl-sn-glycerol 3-phosphate + H2O <=> H+ + Glycerol-3-phosphate + ocdca | cytosol | 3.1.1.5 | OKZ63045.1 | -
rxn10264_c0: isohexadecanoyl-CDPdiacylglycerol:sn-glycerol-3-phosphate 3-phosphatidyltransferase | Glycerol-3-phosphate + CDP-1,2-diisohexadecanoylglycerol <=> Diisohexadecanoylphosphatidylglycerophosphate + CMP | cytosol | 2.7.8.5 | OKZ61822.1 or OKZ61985.1 | -
rxn08821_c0: Lysophospholipase L2 (2-acylglycerophosphotidate, n-C16:1) | 2-hexadec-9-enoyl-sn-glycerol 3-phosphate + H2O <=> 2 H+ + Glycerol-3-phosphate + hexadecenoate | cytosol | 3.1.1.5 | OKZ63045.1 | -
rxn08546_c0: glycerol-3-phosphate acyltransferase (C12:0) | Glycerol-3-phosphate + Dodecanoyl-ACP => ACP + 1-dodecanoyl-sn-glycerol 3-phosphate | cytosol | 2.3.1.15 | OKZ63824.1 | -
rxn08017_c0: acyl-[acyl-carrier-protein] synthetase  (n-C16:1) | ATP + ACP + hexadecenoate => Hexadecenoyl-ACP + PPi + AMP + 2 H+ | cytosol | 6.2.1.20 | OKZ63824.1 | -
rxn08020_c0: laurate-[acyl-carrier-protein] ligase | ATP + ddca + ACP => PPi + AMP + H+ + Dodecanoyl-ACP | cytosol | 6.2.1.20 | OKZ63824.1 | -
rxn08015_c0: acyl-[acyl-carrier-protein] synthetase  (n-C14:1) | ATP + ACP + tetradecenoate => PPi + AMP + 2 H+ + Tetradecenoyl-ACP | cytosol | 6.2.1.20 | OKZ63824.1 | -
rxn08548_c0: glycerol-3-phosphate acyltransferase (C14:1) | Tetradecenoyl-ACP + 2 H+ + Glycerol-3-phosphate => ACP + 1-tetradec-7-enoyl-sn-glycerol 3-phosphate | cytosol | 2.3.1.15 | OKZ63824.1 | -
rxn08798_c0: Lysophospholipase L1 (2-acylglycerophosphotidate, n-C14:1) (periplasm) | 1-tetradec-7-enoyl-sn-glycerol 3-phosphate + H2O => tetradecenoate + 2 H+ + Glycerol-3-phosphate | cytosol | 3.1.1.5 | OKZ63045.1 | -
rxn09113_c0: Phosphatidylglycerol synthase (n-C18:0) | Glycerol-3-phosphate + CDP-1,2-dioctadecanoylglycerol <=> Phosphatidylglycerophosphate dioctadecanoyl + CMP | cytosol | 2.7.8.5 | OKZ61822.1 or OKZ61985.1 | -
rxn09106_c0: phosphatidylglycerol phosphate phosphatase (n-C18:0) | H2O + Phosphatidylglycerophosphate dioctadecanoyl => Phosphate + H+ + Phosphatidylglycerol dioctadecanoyl | cytosol | 3.1.3.27 | - | -
rxn10336_c0: stearoyl-cardiolipin synthase | 2 Phosphatidylglycerol dioctadecanoyl => Glycerol + Stearoylcardiolipin (B. subtilis) | cytosol | - | - | -
rxn08820_c0: Lysophospholipase L2 (2-acylglycerophosphotidate, n-C16:0) | 2-hexadecanoyl-sn-glycerol 3-phosphate + H2O <=> 2 H+ + Glycerol-3-phosphate + Palmitate | cytosol | 3.1.1.5 | OKZ63045.1 | -
rxn09110_c0: Phosphatidylglycerol synthase (n-C14:1) | Glycerol-3-phosphate + CDP-1,2-ditetradec-7-enoylglycerol <=> Phosphatidylglycerophosphate ditetradec-7-enoyl + CMP | cytosol | 2.7.8.5 | OKZ61822.1 or OKZ61985.1 | -
rxn08818_c0: Lysophospholipase L2 (2-acylglycerophosphotidate, n-C14:0) | 2-tetradecanoyl-sn-glycerol 3-phosphate + H2O <=> 2 H+ + Glycerol-3-phosphate + Myristic acid | cytosol | 3.1.1.5 | OKZ63045.1 | -
rxn08668_c0: Glycerophosphodiester phosphodiesterase (Glycerophosphoserine) | Glycerophosphoserine + H2O <=> L-Serine + H+ + Glycerol-3-phosphate | cytosol | 3.1.4.46 | OKZ62298.1 | -
rxn09210_c0: Phosphatidylserine syntase (n-C18:0) | L-Serine + CDP-1,2-dioctadecanoylglycerol => CMP + 2 H+ + phosphatidylserine dioctadecanoyl | cytosol | 2.7.8.8 | - | -
rxn09202_c0: Phosphatidylserine decarboxylase (n-C18:0) | phosphatidylserine dioctadecanoyl + 2 H+ => CO2 + phosphatidylethanolamine dioctadecanoyl | cytosol | 4.1.1.65 | - | -
rxn10260_c0: anteisoheptadecanoyl-CDPdiacylglycerol:sn-glycerol-3-phosphate 3-phosphatidyltransferase | Glycerol-3-phosphate + CDP-1,2-dianteisoheptadecanoylglycerol <=> Dianteisoheptadecanoylphosphatidylglycerophosphate + CMP | cytosol | 2.7.8.5 | OKZ61822.1 or OKZ61985.1 | -
rxn09109_c0: Phosphatidylglycerol synthase (n-C14:0) | CDP-1,2-ditetradecanoylglycerol + Glycerol-3-phosphate <=> Phosphatidylglycerophosphate ditetradecanoyl + CMP | cytosol | 2.7.8.5 | OKZ61822.1 or OKZ61985.1 | -
rxn10259_c0: isoheptadecanoyl-CDPdiacylglycerol:sn-glycerol-3-phosphate 3-phosphatidyltransferase | CDP-1,2-diisoheptadecanoylglycerol + Glycerol-3-phosphate <=> Diisoheptadecanoylphosphatidylglycerophosphate + CMP | cytosol | 2.7.8.5 | OKZ61822.1 or OKZ61985.1 | -
rxn08549_c0: glycerol-3-phosphate acyltransferase (C16:0) | Palmitoyl-ACP + 2 H+ + Glycerol-3-phosphate => ACP + 1-hexadecanoyl-sn-glycerol 3-phosphate | cytosol | 2.3.1.15 | OKZ63824.1 | -
rxn08800_c0: Lysophospholipase L1 (2-acylglycerophosphotidate, n-C16:1) (periplasm) | 1-hexadec-9-enoyl-sn-glycerol 3-phosphate + H2O <=> 2 H+ + Glycerol-3-phosphate + hexadecenoate | cytosol | 3.1.1.5 | OKZ63045.1 | -
rxn10261_c0: isotetradecanoyl-CDPdiacylglycerol:sn-glycerol-3-phosphate 3-phosphatidyltransferase | Glycerol-3-phosphate + CDP-1,2-diisotetradecanoylglycerol <=> Diisotetradecanoylphosphatidylglycerophosphate + CMP | cytosol | 2.7.8.5 | OKZ61822.1 or OKZ61985.1 | -
rxn08797_c0: Lysophospholipase L1 (2-acylglycerophosphotidate, n-C14:0) (periplasm) | H2O + 1-tetradecanoyl-sn-glycerol 3-phosphate <=> H+ + Glycerol-3-phosphate + Myristic acid | cytosol | 3.1.1.5 | OKZ63045.1 | -
rxn09108_c0: Phosphatidylglycerol synthase (n-C12:0) | Glycerol-3-phosphate + CDP-1,2-didodecanoylglycerol <=> Phosphatidylglycerophosphate didodecanoyl + CMP | cytosol | 2.7.8.5 | OKZ61822.1 or OKZ61985.1 | -
rxn09112_c0: Phosphatidylglycerol synthase (n-C16:1) | Glycerol-3-phosphate + CDP-1,2-dihexadec-9-enoylglycerol <=> Phosphatidylglycerophosphate dihexadec-9-enoyl + CMP | cytosol | 2.7.8.5 | OKZ61822.1 or OKZ61985.1 | -
rxn08839_c0: Lysophospholipase L2 (2-acylglycerophosphoethanolamine, n-C14:0) | 2-Acyl-sn-glycero-3-phosphoethanolamine tetradecanoyl + H2O <=> Myristic acid + H+ + Glycerophosphoethanolamine | cytosol | 3.1.1.5 | OKZ63045.1 | -
rxn08844_c0: Lysophospholipase L2 (2-acylglycerophosphoethanolamine, n-C18:1) | 2-Acyl-sn-glycero-3-phosphoethanolamine octadec-11-enoyl + H2O <=> H+ + Glycerophosphoethanolamine + octadecenoate | cytosol | 3.1.1.5 | OKZ63045.1 | -
rxn08843_c0: Lysophospholipase L2 (2-acylglycerophosphoethanolamine, n-C18:0) | 2-Acyl-sn-glycero-3-phosphoethanolamine (n-C18:0) + H2O <=> H+ + Glycerophosphoethanolamine + ocdca | cytosol | 3.1.1.5 | OKZ63045.1 | -
rxn08804_c0: Lysophospholipase L1 (2-acylglycerophosphoethanolamine, n-C14:0) (periplasm) | 1-Acyl-sn-glycero-3-phosphoethanolamine tetradecanoyl + H2O <=> H+ + Glycerophosphoethanolamine + Myristic acid | cytosol | 3.1.1.5 | OKZ63045.1 | -
rxn08803_c0: Lysophospholipase L1 (2-acylglycerophosphoethanolamine, n-C12:0) (periplasm) | 1-Acyl-sn-glycero-3-phosphoethanolamine dodecanoyl + H2O <=> H+ + Glycerophosphoethanolamine + ddca | cytosol | 3.1.1.5 | OKZ63045.1 | -
rxn08806_c0: Lysophospholipase L1 (2-acylglycerophosphoethanolamine, n-C16:0) (periplasm) | 1-Acyl-sn-glycero-3-phosphoethanolamine hexadecanoyl + H2O <=> H+ + Palmitate + Glycerophosphoethanolamine | cytosol | 3.1.1.5 | OKZ63045.1 | -
rxn08813_c0: Lysophospholipase L1 (2-acylglycerophosphoglycerol, n-C16:0) (periplasm) | 1-Acyl-sn-glycero-3-phosphoglycerol hexadecanoyl + H2O <=> H+ + Palmitate + Glycerophosphoglycerol | cytosol | 3.1.1.5 | OKZ63045.1 | -
rxn08848_c0: Lysophospholipase L2 (2-acylglycerophosphoglycerol, n-C16:0) | 2-Acyl-sn-glycero-3-phosphoglycerol hexadecanoyl + H2O <=> H+ + Palmitate + Glycerophosphoglycerol | cytosol | 3.1.1.5 | OKZ63045.1 | -
rxn08669_c0: Glycerophosphodiester phosphodiesterase (Glycerophosphoglycerol) | Glycerophosphoglycerol + H2O => Glycerol + H+ + Glycerol-3-phosphate | cytosol | 3.1.4.46 | OKZ62298.1 | -
rxn08814_c0: Lysophospholipase L1 (2-acylglycerophosphoglycerol, n-C16:1) (periplasm) | 1-Acyl-sn-glycero-3-phosphoglycerol hexadec-9-enoyl + H2O <=> H+ + Glycerophosphoglycerol + hexadecenoate | cytosol | 3.1.1.5 | OKZ63045.1 | -
rxn08845_c0: Lysophospholipase L2 (2-acylglycerophosphoglycerol, n-C12:0) | 2-Acyl-sn-glycero-3-phosphoglycerol dodecanoyl + H2O <=> H+ + ddca + Glycerophosphoglycerol | cytosol | 3.1.1.5 | OKZ63045.1 | -
rxn08810_c0: Lysophospholipase L1 (2-acylglycerophosphoglycerol, n-C12:0) (periplasm) | 1-Acyl-sn-glycero-3-phosphoglycerol dodecanoyl + H2O <=> H+ + ddca + Glycerophosphoglycerol | cytosol | 3.1.1.5 | OKZ63045.1 | -
rxn08815_c0: Lysophospholipase L1 (2-acylglycerophosphoglycerol, n-C18:0) (periplasm) | 1-Acyl-sn-glycero-3-phosphoglycerol octadecanoyl + H2O <=> H+ + ocdca + Glycerophosphoglycerol | cytosol | 3.1.1.5 | OKZ63045.1 | -
rxn08850_c0: Lysophospholipase L2 (2-acylglycerophosphoglycerol, n-C18:0) | 2-Acyl-sn-glycero-3-phosphoglycerol octadecanoyl + H2O <=> H+ + ocdca + Glycerophosphoglycerol | cytosol | 3.1.1.5 | OKZ63045.1 | -
rxn08812_c0: Lysophospholipase L1 (2-acylglycerophosphoglycerol, n-C14:1) (periplasm) | 1-Acyl-sn-glycero-3-phosphoglycerol tetradec-7-enoyl + H2O <=> H+ + Glycerophosphoglycerol + tetradecenoate | cytosol | 3.1.1.5 | OKZ63045.1 | -
rxn08846_c0: Lysophospholipase L2 (2-acylglycerophosphoglycerol, n-C14:0) | 2-Acyl-sn-glycero-3-phosphoglycerol tetradecanoyl + H2O <=> H+ + Glycerophosphoglycerol + Myristic acid | cytosol | 3.1.1.5 | OKZ63045.1 | -
rxn08851_c0: Lysophospholipase L2 (2-acylglycerophosphoglycerol, n-C18:1) | 2-Acyl-sn-glycero-3-phosphoglycerol octadec-11-enoyl + H2O <=> H+ + Glycerophosphoglycerol + octadecenoate | cytosol | 3.1.1.5 | OKZ63045.1 | -
rxn08811_c0: Lysophospholipase L1 (2-acylglycerophosphoglycerol, n-C14:0) (periplasm) | 1-Acyl-sn-glycero-3-phosphoglycerol tetradecanoyl + H2O <=> H+ + Glycerophosphoglycerol + Myristic acid | cytosol | 3.1.1.5 | OKZ63045.1 | -
rxn08816_c0: Lysophospholipase L1 (2-acylglycerophosphoglycerol, n-C18:1) (periplasm) | 1-Acyl-sn-glycero-3-phosphoglycerol octadec-11-enoyl + H2O <=> H+ + Glycerophosphoglycerol + octadecenoate | cytosol | 3.1.1.5 | OKZ63045.1 | -
rxn08849_c0: Lysophospholipase L2 (2-acylglycerophosphoglycerol, n-C16:1) | 2-Acyl-sn-glycero-3-phosphoglycerol hexadec-9-enoyl + H2O <=> H+ + Glycerophosphoglycerol + hexadecenoate | cytosol | 3.1.1.5 | OKZ63045.1 | -
rxn09450_c0: fatty-acid--CoA ligase (hexadecenoate), peroxisomal | ATP + CoA + hexadecenoate => Hexadecenoyl-CoA + PPi + AMP | cytosol | - | OKZ61612.1 or OKZ63992.1 or OKZ62223.1 | -
rxn08842_c0: Lysophospholipase L2 (2-acylglycerophosphoethanolamine, n-C16:1) | 2-Acyl-sn-glycero-3-phosphoethanolamine hexadec-9-enoyl + H2O <=> H+ + Glycerophosphoethanolamine + hexadecenoate | cytosol | 3.1.1.5 | OKZ63045.1 | -
rxn08805_c0: Lysophospholipase L1 (2-acylglycerophosphoethanolamine, n-C14:1) (periplasm) | 1-Acyl-sn-glycero-3-phosphoethanolamine tetradec-7-enoyl + H2O <=> H+ + Glycerophosphoethanolamine + tetradecenoate | cytosol | 3.1.1.5 | OKZ63045.1 | -
rxn09448_c0: fatty-acid--CoA ligase (octadecenoate) | ATP + CoA + octadecenoate => Octadecenoyl-CoA + PPi + AMP | cytosol | - | OKZ61612.1 or OKZ63992.1 or OKZ62223.1 | -
rxn08084_c0: 1-tetradecanoyl-sn-glycerol 3-phosphate O-acyltransferase (n-C14:0) | Myristoyl-ACP + 1-tetradecanoyl-sn-glycerol 3-phosphate + H+ => ACP + 1,2-ditetradecanoyl-sn-glycerol 3-phosphate | cytosol | 2.3.1.51 | OKZ63721.1 or OKZ63346.1 | -
rxn08307_c0: CDP-diacylglycerol synthetase (n-C14:0) | CTP + 1,2-ditetradecanoyl-sn-glycerol 3-phosphate => PPi + H+ + CDP-1,2-ditetradecanoylglycerol | cytosol | 2.7.7.41 | OKZ62986.1 | -
rxn05444_c0: 15-methyl-trans-hexa-dec-2-enoyl-ACP:NAD+ oxidoreductase (A-specific) | 15-methyl-trans-hexa-dec-2-enoyl-ACP + NADH + H+ => 15-methyl-hexa-decanoyl-ACP + NAD | cytosol | 1.3.1.0 | OKZ62477.1 | -
rxn05377_c0: 12-methyl-3-hydroxy-tetra-decanoyl-ACP hydro-lyase | 12-methyl-3-hydroxy-tetra-decanoyl-ACP <=> 12-methyl-trans-tetra-dec-2-enoyl-ACP + H2O | cytosol | 4.2.1.0 | OKZ62473.1 | -
rxn05437_c0: 12-methyl-trans-tetra-dec-2-enoyl-ACP:NAD+ oxidoreductase (A-specific) | NADH + H+ + 12-methyl-trans-tetra-dec-2-enoyl-ACP => 12-methyl-tetra-decanoyl-ACP + NAD | cytosol | 1.3.1.0 | OKZ62477.1 | -
rxn08296_c0: diacylglycerol kinase (n-C14:1) | 1,2-Diacyl-sn-glycerol ditetradec-7-enoyl + ATP => 1,2-ditetradec-7-enoyl-sn-glycerol 3-phosphate + ADP | cytosol | 2.7.1.107 | OKZ62404.1 | -
rxn08308_c0: CDP-diacylglycerol synthetase (n-C14:1) | CTP + 1,2-ditetradec-7-enoyl-sn-glycerol 3-phosphate => CDP-1,2-ditetradec-7-enoylglycerol + PPi + H+ | cytosol | 2.7.7.41 | OKZ62986.1 | -
rxn10254_c0: anteisoheptadecanoyl-Diacylglycerol kinase | 1,2-Dianteisoheptadecanoyl-sn-glycerol + ATP <=> 1,2-dianteisoheptadecanoyl-sn-glycerol 3-phosphate + ADP | cytosol | 2.7.1.107 | OKZ62404.1 | -
rxn10221_c0: anteisoheptadecanoyl-phosphatidate cytidylyltransferase | CTP + 1,2-dianteisoheptadecanoyl-sn-glycerol 3-phosphate => CDP-1,2-dianteisoheptadecanoylglycerol + PPi + H+ | cytosol | 2.7.7.41 | OKZ62986.1 | -
rxn05390_c0: 7-methyl-3-hydroxy-octanoyl-ACP hydro-lyase | 7-methyl-3-hydroxy-octanoyl-ACP <=> H2O + 7-methyl-trans-oct-2-enoyl-ACP | cytosol | 4.2.1.0 | OKZ62473.1 | -
rxn05440_c0: 7-methyl-trans-oct-2-enoyl-ACP:NAD+ oxidoreductase (A-specific) | NADH + 7-methyl-trans-oct-2-enoyl-ACP + H+ => NAD + 7-methyl-octanoyl-ACP | cytosol | 1.3.1.0 | OKZ62477.1 | -
rxn10307_c0: palmitoyl-lipoteichoic acid synthesis (n=24), linked, N-acetylglucosamine substituted | Palmitoyllipoteichoic acid (n=24), linked, unsubstituted + 24 UDP-N-acetylglucosamine <=> Palmitoyllipoteichoic acid (n=24), linked, N-acetyl-D-glucosamine + 24 UDP | cytosol | 2.7.8.- | OKZ61978.1 | -